menaquinol-6 biosynthesis in Phenylobacterium zucineum
Subsystem of Phenylobacterium-zucineum (paromita98/RECONSTRUCTION-OF-GENOME-SCALE-METABOLIC-MODEL), a genome-scale metabolic model of Phenylobacterium zucineum. It holds 3 reactions and 1 gene.

1. rxn04674 (rxn04674_c0), EC 2.1.1.163
   S-Adenosyl-L-methionine + Demethylphylloquinone -> H+ + S-Adenosyl-homocysteine + Vitamin K1  (cytosol)
   Genes: NC_011144_1_3879271_3878531

2. S-adenosylmethione:2-demthylmenaquinole methyltransferase (menaquinone 8) (rxn08130_c0), EC 2.1.1.163
   S-Adenosyl-L-methionine + 2-Demethylmenaquinol 8 -> H+ + S-Adenosyl-homocysteine + Menaquinol 8  (cytosol)
   Genes: NC_011144_1_3879271_3878531

3. RXN-9220 (rxn25456_c0), EC 2.1.1.163
   S-Adenosyl-L-methionine + 2-[(2E,6E,10E,14E,18E)-3,7,11,15,19,23-hexamethyltetracosa-2,6,10,14,18,22-hexaen-1-yl]naphthalene-1,4-diol -> H+ + S-Adenosyl-homocysteine + Menaquinol6  (cytosol)
   Genes: NC_011144_1_3879271_3878531